A KEGG organism pathway
Organism: Sphingomonas aerolata (Prokaryotes > Bacteria > Alphaproteobacteria > Sphingomonas)
Projected from a reference pathway through KEGG orthologs, so not all of it need apply to this organism.

[Reaction sequence 1]
1) beta-D-Glucose 6-phosphate => D-Glucono-1,5-lactone 6-phosphate. beta-D-Glucose 6-phosphate + NADP+ <=> D-Glucono-1,5-lactone 6-phosphate + NADPH + H+ (R02736, EC 1.1.1.363, 1.1.1.49). Catalysed by glucose-6-phosphate 1-dehydrogenase: zwf (NEF64_05295), zwf (NEF64_12665). Alternatively: beta-D-Glucose 6-phosphate + NAD+ <=> D-Glucono-1,5-lactone 6-phosphate + NADH + H+ (R10907, EC 1.1.1.363). Catalysed by glucose-6-phosphate 1-dehydrogenase: zwf.
2) D-Glucono-1,5-lactone 6-phosphate => 6-Phospho-D-gluconate. D-Glucono-1,5-lactone 6-phosphate + H2O <=> 6-Phospho-D-gluconate (R02035, EC 3.1.1.31). Catalysed by 6-phosphogluconolactonase: pgl (NEF64_12670).
3) 6-Phospho-D-gluconate => D-Ribulose 5-phosphate. 6-Phospho-D-gluconate + NADP+ <=> D-Ribulose 5-phosphate + CO2 + NADPH + H+ (R01528, EC 1.1.1.44). Catalysed by 6-phosphogluconate dehydrogenase: gnd (NEF64_16025). Alternatively: 6-Phospho-D-gluconate + NAD+ <=> D-Ribulose 5-phosphate + CO2 + NADH + H+ (R10221, EC 1.1.1.343). Catalysed by 6-phosphogluconate dehydrogenase: gnd.
4) D-Ribulose 5-phosphate <=> D-Xylulose 5-phosphate (R01529, EC 5.1.3.1). Catalysed by ribulose-phosphate 3-epimerase: rpe (NEF64_01130).
5) From the product of step 3: D-Ribulose 5-phosphate <=> D-Ribose 5-phosphate. D-Ribose 5-phosphate <=> D-Ribulose 5-phosphate (R01056, EC 5.3.1.6). Catalysed by ribose 5-phosphate isomerase A: rpiA (NEF64_16040); ribose 5-phosphate isomerase B: rpiB (NEF64_02410).
6) D-Ribose 5-phosphate + D-Xylulose 5-phosphate <=> Sedoheptulose 7-phosphate + D-Glyceraldehyde 3-phosphate. Sedoheptulose 7-phosphate + D-Glyceraldehyde 3-phosphate <=> D-Ribose 5-phosphate + D-Xylulose 5-phosphate (R01641, EC 2.2.1.1). Catalysed by transketolase: tkt (NEF64_16035).
7) Sedoheptulose 7-phosphate + D-Glyceraldehyde 3-phosphate <=> D-Erythrose 4-phosphate + D-Fructose 6-phosphate (R08575, EC 2.2.1.2). Catalysed by transaldolase: tal (NEF64_16030).
8) D-Erythrose 4-phosphate + D-Xylulose 5-phosphate <=> D-Fructose 6-phosphate + D-Glyceraldehyde 3-phosphate. D-Fructose 6-phosphate + D-Glyceraldehyde 3-phosphate <=> D-Erythrose 4-phosphate + D-Xylulose 5-phosphate (R01067, EC 2.2.1.1). Catalysed by transketolase: tkt.
9) D-Fructose 6-phosphate <=> alpha-D-Glucose 6-phosphate. alpha-D-Glucose 6-phosphate <=> D-Fructose 6-phosphate (R13199, EC 5.3.1.9). Catalysed by glucose-6-phosphate isomerase: pgi (NEF64_15165).
10) alpha-D-Glucose 6-phosphate <=> beta-D-Glucose 6-phosphate (R02739, EC 5.3.1.9). Catalysed by glucose-6-phosphate isomerase: pgi.

[Reaction sequence 2]
1) Acetyl-CoA + Oxaloacetate <=> Citrate. Citrate + CoA <=> Acetyl-CoA + H2O + Oxaloacetate (R00351, EC 2.3.3.1). Catalysed by citrate synthase: NEF64_06420.
2) Citrate => Isocitrate. Citrate <=> cis-Aconitate + H2O (R01325, EC 4.2.1.3). Catalysed by aconitate hydratase: acnA (NEF64_16065). Then: Isocitrate <=> cis-Aconitate + H2O (R01900, EC 4.2.1.3). Catalysed by aconitate hydratase: acnA. Alternatively: Citrate <=> Isocitrate (R01324, EC 4.2.1.3). Catalysed by aconitate hydratase: acnA.
3) Isocitrate => 2-Oxoglutarate. Isocitrate + NADP+ <=> Oxalosuccinate + NADPH + H+ (R01899, EC 1.1.1.42). Catalysed by isocitrate dehydrogenase: NEF64_12590. Then: Oxalosuccinate <=> 2-Oxoglutarate + CO2 (R00268, EC 1.1.1.42). Catalysed by isocitrate dehydrogenase: NEF64_12590. Alternatively: Isocitrate + NADP+ <=> 2-Oxoglutarate + CO2 + NADPH + H+ (R00267, EC 1.1.1.42). Catalysed by isocitrate dehydrogenase: NEF64_12590.
4) 2-Oxoglutarate + Enzyme N6-(lipoyl)lysine => [Dihydrolipoyllysine-residue succinyltransferase] S-succinyldihydrolipoyllysine. 2-Oxoglutarate + Thiamin diphosphate <=> 3-Carboxy-1-hydroxypropyl-ThPP + CO2 (R00621, EC 1.2.4.2). Catalysed by 2-oxoglutarate dehydrogenase E1 component: NEF64_15640. Then: 3-Carboxy-1-hydroxypropyl-ThPP + Enzyme N6-(lipoyl)lysine <=> [Dihydrolipoyllysine-residue succinyltransferase] S-succinyldihydrolipoyllysine + Thiamin diphosphate (R03316, EC 1.2.4.2). Catalysed by 2-oxoglutarate dehydrogenase E1 component: NEF64_15640. Alternatively: 2-Oxoglutarate + Enzyme N6-(lipoyl)lysine <=> [Dihydrolipoyllysine-residue succinyltransferase] S-succinyldihydrolipoyllysine + CO2 (R01700, EC 1.2.4.2). Catalysed by 2-oxoglutarate dehydrogenase E1 component: NEF64_15640.
5) [Dihydrolipoyllysine-residue succinyltransferase] S-succinyldihydrolipoyllysine => Succinyl-CoA + Enzyme N6-(dihydrolipoyl)lysine. Succinyl-CoA + Enzyme N6-(dihydrolipoyl)lysine <=> CoA + [Dihydrolipoyllysine-residue succinyltransferase] S-succinyldihydrolipoyllysine (R02570, EC 2.3.1.61). Catalysed by 2-oxoglutarate dehydrogenase E2 component (dihydrolipoamide succinyltransferase): odhB (NEF64_15635).
6) Enzyme N6-(dihydrolipoyl)lysine => Enzyme N6-(lipoyl)lysine. Enzyme N6-(dihydrolipoyl)lysine + NAD+ <=> Enzyme N6-(lipoyl)lysine + NADH + H+ (R07618, EC 1.8.1.4). Catalysed by dihydrolipoyl dehydrogenase: lpdA (NEF64_05365), NEF64_11295, lpdA (NEF64_15630).
7) Succinyl-CoA <=> Succinate. ATP + Succinate + CoA <=> ADP + Orthophosphate + Succinyl-CoA (R00405, EC 6.2.1.5). Catalysed by succinyl-CoA synthetase alpha subunit: sucD (NEF64_15645); succinyl-CoA synthetase beta subunit: sucC (NEF64_01600).
8) Succinate <=> Fumarate. Quinone + Succinate <=> Hydroquinone + Fumarate (R02164, EC 1.3.5.1). Catalysed by succinate dehydrogenase flavoprotein subunit: sdhA (NEF64_15695); succinate dehydrogenase iron-sulfur subunit: NEF64_15670; succinate dehydrogenase cytochrome b subunit: sdhC (NEF64_15705); succinate dehydrogenase membrane anchor subunit: sdhD (NEF64_15700).
9) Fumarate <=> (S)-Malate. (S)-Malate <=> Fumarate + H2O (R01082, EC 4.2.1.2). Catalysed by fumarate hydratase, class I: NEF64_15130; fumarate hydratase, class II: fumC (NEF64_18085).
10) (S)-Malate => Oxaloacetate. (S)-Malate + NAD+ <=> Oxaloacetate + NADH + H+ (R00342, EC 1.1.1.37). Catalysed by malate dehydrogenase: mdh (NEF64_15655), NEF64_18420. Alternatively: (S)-Malate + Quinone <=> Oxaloacetate + Hydroquinone (R00361, EC 1.1.5.4). Catalysed by malate dehydrogenase (quinone): mqo (NEF64_04060).

[Reaction sequence 3]
1) Glycerone phosphate <=> D-Glyceraldehyde 3-phosphate. D-Glyceraldehyde 3-phosphate <=> Glycerone phosphate (R01015, EC 5.3.1.1). Catalysed by triosephosphate isomerase (TIM): tpiA (NEF64_12100).
2) D-Glyceraldehyde 3-phosphate <=> 3-Phospho-D-glyceroyl phosphate. D-Glyceraldehyde 3-phosphate + Orthophosphate + NAD+ <=> 3-Phospho-D-glyceroyl phosphate + NADH + H+ (R01061, EC 1.2.1.12). Catalysed by glyceraldehyde 3-phosphate dehydrogenase (phosphorylating): gap (NEF64_06240).
3) 3-Phospho-D-glyceroyl phosphate <=> 3-Phospho-D-glycerate. ATP + 3-Phospho-D-glycerate <=> ADP + 3-Phospho-D-glyceroyl phosphate (R01512, EC 2.7.2.3). Catalysed by phosphoglycerate kinase: NEF64_06250.
4) 3-Phospho-D-glycerate <=> 2-Phospho-D-glycerate. 2-Phospho-D-glycerate <=> 3-Phospho-D-glycerate (R01518, EC 5.4.2.11). Catalysed by 2,3-bisphosphoglycerate-dependent phosphoglycerate mutase: gpmA (NEF64_17595).
5) 2-Phospho-D-glycerate <=> Phosphoenolpyruvate. 2-Phospho-D-glycerate <=> Phosphoenolpyruvate + H2O (R00658, EC 4.2.1.11). Catalysed by enolase 1/2/3: eno (NEF64_13305).
6) Phosphoenolpyruvate => Pyruvate. ATP + Pyruvate <=> ADP + Phosphoenolpyruvate (R00200, EC 2.7.1.40). Catalysed by pyruvate kinase: pyk (NEF64_17805).

[Reaction sequence 4]
1) Acetyl-CoA + Oxaloacetate <=> Citrate. Reaction R00351 (NEF64_06420), as in step 1 of reaction sequence 2.
2) Citrate => cis-Aconitate. Reaction R01325 (acnA), as in step 2 of reaction sequence 2.
3) cis-Aconitate => Isocitrate. Reaction R01900 (acnA), as in step 2 of reaction sequence 2.
4) Isocitrate => Glyoxylate. Isocitrate <=> Succinate + Glyoxylate (R00479, EC 4.1.3.1). Catalysed by isocitrate/methylisocitrate lyase: NEF64_11590.
5) Acetyl-CoA + Glyoxylate <=> (S)-Malate. (S)-Malate + CoA <=> Acetyl-CoA + H2O + Glyoxylate (R00472, EC 2.3.3.9). Catalysed by malate synthase: NEF64_11450.
6) (S)-Malate <=> Oxaloacetate. Reaction R00342 (mdh, NEF64_18420), as in step 10 of reaction sequence 2.

[Reaction sequence 5]
1) beta-D-Glucose 6-phosphate => D-Glucono-1,5-lactone 6-phosphate. Reaction R02736 (zwf), as in step 1 of reaction sequence 1.
2) D-Glucono-1,5-lactone 6-phosphate => 6-Phospho-D-gluconate. Reaction R02035 (pgl), as in step 2 of reaction sequence 1.
3) 6-Phospho-D-gluconate => 2-Dehydro-3-deoxy-6-phospho-D-gluconate. 6-Phospho-D-gluconate <=> 2-Dehydro-3-deoxy-6-phospho-D-gluconate + H2O (R02036, EC 4.2.1.12). Catalysed by phosphogluconate dehydratase: edd (NEF64_12675).
4) 2-Dehydro-3-deoxy-6-phospho-D-gluconate <=> D-Glyceraldehyde 3-phosphate + Pyruvate (R05605, EC 4.1.2.14). Catalysed by 2-dehydro-3-deoxyphosphogluconate aldolase / (4S)-4-hydroxy-2-oxoglutarate aldolase: eda (NEF64_12685).

[Reaction sequence 6]
1) Glycine + Lipoylprotein <=> [Protein]-S8-aminomethyldihydrolipoyllysine + CO2 (R03425, EC 1.4.4.2). Catalysed by glycine cleavage system P protein (glycine dehydrogenase) subunit 1: gcvPA (NEF64_05160); glycine cleavage system P protein (glycine dehydrogenase) subunit 2: gcvPB (NEF64_05165).
2) [Protein]-S8-aminomethyldihydrolipoyllysine + Tetrahydrofolate <=> Dihydrolipoylprotein + 5,10-Methylenetetrahydrofolate + Ammonia (R04125, EC 2.1.2.10). Catalysed by glycine cleavage system T protein (aminomethyltransferase): gcvT (NEF64_05150).
3) Dihydrolipoylprotein => Lipoylprotein. Dihydrolipoylprotein + NAD+ <=> Lipoylprotein + NADH + H+ (R03815, EC 1.8.1.4). Catalysed by dihydrolipoyl dehydrogenase: lpdA, NEF64_11295.
4) From the substrate of step 2: Glycine + Tetrahydrofolate => Ammonia + 5,10-Methylenetetrahydrofolate. Glycine + Tetrahydrofolate + NAD+ <=> 5,10-Methylenetetrahydrofolate + Ammonia + CO2 + NADH + H+ (R01221, EC 1.4.1.27). Catalysed by glycine cleavage system P protein (glycine dehydrogenase) subunit 1: gcvPA; glycine cleavage system P protein (glycine dehydrogenase) subunit 2: gcvPB; dihydrolipoyl dehydrogenase: lpdA, NEF64_11295; glycine cleavage system T protein (aminomethyltransferase): gcvT; glycine cleavage system H protein: gcvH (NEF64_05155).

[Reaction sequence 7]
1) 3-Phospho-D-glycerate => 3-Phosphonooxypyruvate. 3-Phospho-D-glycerate + NAD+ <=> 3-Phosphonooxypyruvate + NADH + H+ (R01513, EC 1.1.1.95). Catalysed by D-3-phosphoglycerate dehydrogenase / 2-oxoglutarate reductase: serA (NEF64_03830).
2) 3-Phosphonooxypyruvate => O-Phospho-L-serine. O-Phospho-L-serine + 2-Oxoglutarate <=> 3-Phosphonooxypyruvate + L-Glutamate (R04173, EC 2.6.1.52). Catalysed by phosphoserine aminotransferase: NEF64_03825.
3) O-Phospho-L-serine => L-Serine. O-Phospho-L-serine + H2O <=> L-Serine + Orthophosphate (R00582, EC 3.1.3.3). Catalysed by phosphoserine phosphatase: serB (NEF64_14320).

[Reaction sequence 8]
1) Propanoyl-CoA => (S)-Methylmalonyl-CoA. ATP + Propanoyl-CoA + HCO3- <=> ADP + Orthophosphate + (S)-Methylmalonyl-CoA (R01859, EC 6.4.1.3). Catalysed by propionyl-CoA carboxylase alpha subunit: NEF64_03050; propionyl-CoA carboxylase beta subunit: NEF64_03005.
2) (S)-Methylmalonyl-CoA => (R)-Methylmalonyl-CoA. (R)-Methylmalonyl-CoA <=> (S)-Methylmalonyl-CoA (R02765, EC 5.1.99.1). Catalysed by methylmalonyl-CoA/ethylmalonyl-CoA epimerase: mce (NEF64_03025).
3) (R)-Methylmalonyl-CoA <=> Succinyl-CoA (R00833, EC 5.4.99.2). Catalysed by methylmalonyl-CoA mutase: scpA (NEF64_03035).

[Reaction sequence 9]
1) L-Serine => O-Acetyl-L-serine. L-Serine + Acetyl-CoA <=> O-Acetyl-L-serine + CoA (R00586, EC 2.3.1.30). Catalysed by serine O-acetyltransferase: NEF64_04790.
2) O-Acetyl-L-serine + Hydrogen sulfide => L-Cysteine. O-Acetyl-L-serine + Hydrogen sulfide <=> L-Cysteine + Acetate (R00897, EC 2.5.1.47). Catalysed by cysteine synthase: cysK (NEF64_11980), NEF64_14665.

[Reaction sequence 10]
1) (S)-Malate <=> Pyruvate + CO2. (S)-Malate + NADP+ <=> Pyruvate + CO2 + NADPH + H+ (R00216, EC 1.1.1.40). Catalysed by malate dehydrogenase (oxaloacetate-decarboxylating)(NADP+): NEF64_02660.
2) Pyruvate => Phosphoenolpyruvate. ATP + Pyruvate + Orthophosphate <=> AMP + Phosphoenolpyruvate + Diphosphate (R00206, EC 2.7.9.1). Catalysed by pyruvate, orthophosphate dikinase: ppdK (NEF64_05075).

[Reaction sequence 11 (genes listed for only part of it)]
1) CO2 + D-Ribulose 1,5-bisphosphate => 3-Phospho-D-glycerate. Reaction R00024. No gene is listed for this step.
2) 3-Phospho-D-glycerate <=> 3-Phospho-D-glyceroyl phosphate. Reaction R01512 (NEF64_06250), as in step 3 of reaction sequence 3.
3) 3-Phospho-D-glyceroyl phosphate <=> D-Glyceraldehyde 3-phosphate. Reaction R01061 (gap), as in step 2 of reaction sequence 3.
4) D-Glyceraldehyde 3-phosphate <=> Glycerone phosphate. Reaction R01015 (tpiA), as in step 1 of reaction sequence 3.
5) D-Glyceraldehyde 3-phosphate + Glycerone phosphate <=> D-Fructose 1,6-bisphosphate. D-Fructose 1,6-bisphosphate <=> Glycerone phosphate + D-Glyceraldehyde 3-phosphate (R01068, EC 4.1.2.13). Catalysed by fructose-bisphosphate aldolase, class I: NEF64_06270.
6) D-Fructose 1,6-bisphosphate => D-Fructose 6-phosphate. D-Fructose 1,6-bisphosphate + H2O <=> D-Fructose 6-phosphate + Orthophosphate (R00762, EC 3.1.3.11). Catalysed by fructose-1,6-bisphosphatase I: NEF64_16655.
7) D-Fructose 6-phosphate + D-Glyceraldehyde 3-phosphate <=> D-Erythrose 4-phosphate + D-Xylulose 5-phosphate. Reaction R01067 (tkt), as in step 8 of reaction sequence 1.
8) D-Erythrose 4-phosphate + Glycerone phosphate => Sedoheptulose 1,7-bisphosphate. Sedoheptulose 1,7-bisphosphate <=> Glycerone phosphate + D-Erythrose 4-phosphate (R01829, EC 4.1.2.13). Catalysed by fructose-bisphosphate aldolase, class I: NEF64_06270.
9) From the product of step 7: D-Erythrose 4-phosphate + D-Fructose 6-phosphate <=> Sedoheptulose 7-phosphate + D-Glyceraldehyde 3-phosphate. Reaction R08575 (tal), as in step 7 of reaction sequence 1.
10) From the product of step 8: Sedoheptulose 1,7-bisphosphate => Sedoheptulose 7-phosphate. Reaction R01845. No gene is listed for this step.
11) Sedoheptulose 7-phosphate + D-Glyceraldehyde 3-phosphate <=> D-Ribose 5-phosphate + D-Xylulose 5-phosphate. Reaction R01641 (tkt), as in step 6 of reaction sequence 1.
12) D-Ribose 5-phosphate <=> D-Ribulose 5-phosphate. Reaction R01056 (rpiA, rpiB), as in step 5 of reaction sequence 1.
13) From the product of step 11: D-Xylulose 5-phosphate <=> D-Ribulose 5-phosphate. Reaction R01529 (rpe), as in step 4 of reaction sequence 1.
14) D-Ribulose 5-phosphate => D-Ribulose 1,5-bisphosphate. Reaction R01523. No gene is listed for this step.

[Reaction sequence 12 (genes listed for only part of it)]
1) Glycine => L-Serine. 5,10-Methylenetetrahydrofolate + Glycine + H2O <=> Tetrahydrofolate + L-Serine (R00945, EC 2.1.2.1). Catalysed by glycine hydroxymethyltransferase: NEF64_02415.
2) L-Serine => Hydroxypyruvate. Reaction R00588. No gene is listed for this step.
3) Hydroxypyruvate => D-Glycerate. Reaction R01388. No gene is listed for this step.
4) D-Glycerate => 2-Phospho-D-glycerate. D-Glycerate + ATP <=> 2-Phospho-D-glycerate + ADP (R08572, EC 2.7.1.165). Catalysed by glycerate 2-kinase: NEF64_08345.
5) 2-Phospho-D-glycerate <=> Phosphoenolpyruvate. Reaction R00658 (eno), as in step 5 of reaction sequence 3.
6) Phosphoenolpyruvate => Oxaloacetate. Orthophosphate + Oxaloacetate <=> H2O + Phosphoenolpyruvate + CO2 (R00345, EC 4.1.1.31). Catalysed by phosphoenolpyruvate carboxylase: ppc (NEF64_00125).
7) Oxaloacetate <=> (S)-Malate. Reaction R00342 (mdh, NEF64_18420), as in step 10 of reaction sequence 2.
8) (S)-Malate => L-Malyl-CoA. Reaction R01256. No gene is listed for this step.
9) L-Malyl-CoA <=> Glyoxylate. Reaction R00473. No gene is listed for this step.
10) Glyoxylate => Glycine. Reaction R00588. No gene is listed for this step.

[Further reactions]
Acetyl-CoA => Malonyl-CoA. ATP + Acetyl-CoA + HCO3- <=> ADP + Orthophosphate + Malonyl-CoA (R00742, EC 6.4.1.2). Catalysed by acetyl-CoA carboxylase, biotin carboxylase subunit: accC (NEF64_05605); acetyl-CoA carboxylase carboxyl transferase subunit alpha: NEF64_06050; acetyl-CoA carboxylase carboxyl transferase subunit beta: accD (NEF64_13210); acetyl-CoA carboxylase biotin carboxyl carrier protein: accB (NEF64_05610).
(S)-3-Hydroxybutanoyl-CoA <=> Acetoacetyl-CoA. (S)-3-Hydroxybutanoyl-CoA + NAD+ <=> Acetoacetyl-CoA + NADH + H+ (R01975, EC 1.1.1.35). Catalysed by 3-hydroxyacyl-CoA dehydrogenase: NEF64_06190, NEF64_11320.
Acetoacetyl-CoA <=> Acetyl-CoA. 2 Acetyl-CoA <=> CoA + Acetoacetyl-CoA (R00238, EC 2.3.1.16, 2.3.1.9). Catalysed by acetyl-CoA C-acetyltransferase: NEF64_11185, NEF64_15390, NEF64_15415, NEF64_16265.
Acetoacetyl-CoA <=> (R)-3-Hydroxybutanoyl-CoA. (R)-3-Hydroxybutanoyl-CoA + NADP+ <=> Acetoacetyl-CoA + NADPH + H+ (R01977, EC 1.1.1.36). Catalysed by acetoacetyl-CoA reductase: phbB (NEF64_02900).
(2S)-Ethylmalonyl-CoA <=> (2R)-Ethylmalonyl-CoA (R09979, EC 5.1.99.1). Catalysed by methylmalonyl-CoA/ethylmalonyl-CoA epimerase: mce.
Hydrogen peroxide => Oxygen. 2 Hydrogen peroxide <=> Oxygen + 2 H2O (R00009, EC 1.11.1.6). Catalysed by catalase: NEF64_04590, NEF64_11715.
Acetate <=> Acetyl phosphate. ATP + Acetate <=> ADP + Acetyl phosphate (R00315, EC 2.7.2.1). Catalysed by acetate kinase: NEF64_07230.
Acetate => Acetyl-CoA. ATP + Acetate + CoA <=> AMP + Diphosphate + Acetyl-CoA (R00235, EC 6.2.1.1). Catalysed by acetyl-CoA synthetase: acs (NEF64_11550).
Formate + Tetrahydrofolate => 10-Formyltetrahydrofolate. Tetrahydrofolate + Formate + ATP <=> ADP + Orthophosphate + 10-Formyltetrahydrofolate (R00943, EC 6.3.4.3). Catalysed by formate--tetrahydrofolate ligase: NEF64_04910.
10-Formyltetrahydrofolate => 5,10-Methenyltetrahydrofolate. 5,10-Methenyltetrahydrofolate + H2O <=> 10-Formyltetrahydrofolate + H+ (R01655, EC 3.5.4.9). Catalysed by methylenetetrahydrofolate dehydrogenase (NADP+) / methenyltetrahydrofolate cyclohydrolase: folD (NEF64_02760).
5,10-Methenyltetrahydrofolate => 5,10-Methylenetetrahydrofolate. 5,10-Methylenetetrahydrofolate + NADP+ <=> 5,10-Methenyltetrahydrofolate + NADPH (R01220, EC 1.5.1.5). Catalysed by methylenetetrahydrofolate dehydrogenase (NADP+) / methenyltetrahydrofolate cyclohydrolase: folD.
5,10-Methylenetetrahydrofolate => 5-Methyltetrahydrofolate. 5-Methyltetrahydrofolate + NAD+ <=> 5,10-Methylenetetrahydrofolate + NADH + H+ (R07168, EC 1.5.1.54). Catalysed by methylenetetrahydrofolate reductase (NADH): metF (NEF64_05215).
3-Oxopropanoate => Acetyl-CoA. 3-Oxopropanoate + CoA + NAD+ <=> Acetyl-CoA + CO2 + NADH + H+ (R00705, EC 1.2.1.18, 1.2.1.27). Catalysed by malonate-semialdehyde dehydrogenase (acetylating) / methylmalonate-semialdehyde dehydrogenase: NEF64_04265.
3-Oxopropanoate => Acetyl-CoA. 3-Oxopropanoate + CoA + NADP+ <=> Acetyl-CoA + CO2 + NADPH + H+ (R00706, EC 1.2.1.18). Catalysed by malonate-semialdehyde dehydrogenase (acetylating) / methylmalonate-semialdehyde dehydrogenase: NEF64_04265.
2-Dehydro-3-deoxy-D-gluconate => 2-Dehydro-3-deoxy-6-phospho-D-gluconate. ATP + 2-Dehydro-3-deoxy-D-gluconate <=> ADP + 2-Dehydro-3-deoxy-6-phospho-D-gluconate (R01541, EC 2.7.1.45). Catalysed by 2-dehydro-3-deoxygluconokinase: NEF64_08670, NEF64_12960.
Oxaloacetate => Phosphoenolpyruvate. ATP + Oxaloacetate <=> ADP + Phosphoenolpyruvate + CO2 (R00341, EC 4.1.1.49). Catalysed by phosphoenolpyruvate carboxykinase (ATP): NEF64_10100.
D-Ribose 5-phosphate <=> 5-Phospho-alpha-D-ribose 1-diphosphate. ATP + D-Ribose 5-phosphate <=> AMP + 5-Phospho-alpha-D-ribose 1-diphosphate (R01049, EC 2.7.6.1). Catalysed by ribose-phosphate pyrophosphokinase: NEF64_01590.
(Z)-But-2-ene-1,2,3-tricarboxylate <=> (2S,3R)-3-Hydroxybutane-1,2,3-tricarboxylate. (2S,3R)-3-Hydroxybutane-1,2,3-tricarboxylate <=> (Z)-But-2-ene-1,2,3-tricarboxylate + H2O (R04425, EC 4.2.1.99). Catalysed by aconitate hydratase A / 2-methylisocitrate dehydratase: acnA.
Pyruvate => Acetyl-CoA. Pyruvate + CoA + NAD+ <=> Acetyl-CoA + CO2 + NADH + H+ (R00209, EC 1.2.1.104). Catalysed by pyruvate dehydrogenase E1 component subunit alpha: pdhA (NEF64_11970); pyruvate dehydrogenase E1 component subunit beta: NEF64_11965; dihydrolipoyl dehydrogenase: lpdA, NEF64_11295; pyruvate dehydrogenase E2 component (dihydrolipoyllysine-residue acetyltransferase): NEF64_05350.
(S)-3-Hydroxybutanoyl-CoA <=> Acetoacetyl-CoA. (S)-3-Hydroxybutanoyl-CoA + NADP+ <=> Acetoacetyl-CoA + NADPH + H+ (R01976, EC 1.1.1.157). Catalysed by 3-hydroxybutyryl-CoA dehydrogenase: NEF64_03305.
2-Oxoglutarate => Succinyl-CoA. 2-Oxoglutarate + CoA + NAD+ <=> Succinyl-CoA + CO2 + NADH + H+ (R08549, EC 1.2.1.105). Catalysed by 2-oxoglutarate dehydrogenase E1 component: NEF64_15640; dihydrolipoyl dehydrogenase: lpdA, NEF64_11295; 2-oxoglutarate dehydrogenase E2 component (dihydrolipoamide succinyltransferase): odhB.
alpha-D-Glucose 6-phosphate <=> beta-D-Fructose 6-phosphate (R02740, EC 5.3.1.9). Catalysed by glucose-6-phosphate isomerase: pgi.
L-Serine => Ammonia + Pyruvate. L-Serine <=> Pyruvate + Ammonia (R00220, EC 4.3.1.19). Catalysed by threonine dehydratase: NEF64_05270, NEF64_13625.
D-Gluconic acid => 6-Phospho-D-gluconate. ATP + D-Gluconic acid <=> ADP + 6-Phospho-D-gluconate (R01737, EC 2.7.1.12). Catalysed by gluconokinase: NEF64_11070.
Formaldehyde => Formate. S-Formylglutathione + H2O <=> Formate + Glutathione (R00527, EC 3.1.2.12). Catalysed by S-formylglutathione hydrolase: fghA (NEF64_14375).
Formaldehyde => Formate. S-(Hydroxymethyl)glutathione + NAD+ <=> S-Formylglutathione + NADH + H+ (R06983, EC 1.1.1.284). Catalysed by S-(hydroxymethyl)glutathione dehydrogenase / alcohol dehydrogenase: NEF64_06150, NEF64_14385.
Links beta-D-Glucose and D-Glucono-1,5-lactone. beta-D-Glucose + NAD+ <=> D-Glucono-1,5-lactone + NADH + H+ (R01520, EC 1.1.1.47). Catalysed by glucose 1-dehydrogenase: NEF64_08815, NEF64_10830.
Links beta-D-Glucose and D-Glucono-1,5-lactone. beta-D-Glucose + NADP+ <=> D-Glucono-1,5-lactone + NADPH + H+ (R01521, EC 1.1.1.47). Catalysed by glucose 1-dehydrogenase: NEF64_08815, NEF64_10830.

The pathway described above: Carbon metabolism - Sphingomonas aerolata
KEGG pathway saer01200
Class: Pathway map

[Modules complete in this genome]
Serine biosynthesis, glycerate-3P => serine (M00020)
Cysteine biosynthesis, serine => cysteine (M00021)
Citrate cycle, first carbon oxidation, oxaloacetate => 2-oxoglutarate (M00010)
Citrate cycle, second carbon oxidation, 2-oxoglutarate => oxaloacetate (M00011)
Glyoxylate cycle (M00012)
Glycolysis, core module involving three-carbon compounds (M00002)
Pentose phosphate pathway (Pentose phosphate cycle) (M00004)
PRPP biosynthesis, ribose-5P => PRPP (M00005)
Pentose phosphate pathway, oxidative phase, glucose-6P => ribulose-5P (M00006)
Pentose phosphate pathway, non-oxidative phase, fructose-6P => ribose-5P (M00007)
Entner-Doudoroff pathway, glucose-6P => glyceraldehyde-3P + pyruvate (M00008)
Citrate cycle (TCA cycle, Krebs cycle) (M00009)
Propanoyl-CoA metabolism, propanoyl-CoA => succinyl-CoA (M00741)
Glycine cleavage system (M00621)
CAM (Crassulacean acid metabolism), dark (M00168)
Pyruvate oxidation, pyruvate => acetyl-CoA (M00307)
CAM (Crassulacean acid metabolism), light (M00169)
